Achromobacter xylosoxidans GCA_042235685.1 (cristalzucsd/Achromobacter_xylosoxidans): Folate Metabolism
Organism: Achromobacter xylosoxidans
8 reactions and 18 genes.
The model file names no subsystems; reactions are grouped by the subsystem or pathway that their identifiers have in BiGG, VMH, KEGG or MetaCyc, so a group may be only a fragment of its pathway.

- NAD+ + H2O + Glycolaldehyde => 2 H+ + Glycolate + NADH in the cytoplasm. Glycolaldehyde dehydrogenase (EC 1.2.1.21), encoded by G_XHF44019__46__1 or G_XHF45770__46__1 or G_XHF45770__46__1 or G_XHF45770__46__1 or G_XHF46968__46__1 or G_XHF47346__46__1 or G_XHF44883__46__1 or G_XHF45378__46__1.
- NAD+ + 5,6,7,8-Tetrahydrofolate + Glycine => Ammonium + 5,10-Methylenetetrahydrofolate + NADH + CO2 in the cytoplasm. Glycine Cleavage System (EC 1.4.4.2, 1.8.1.4, 2.1.2.10), encoded by (G_XHF46861__46__1 and G_XHF47640__46__1 and G_XHF47682__46__1 and G_XHF47917__46__1 and G_XHF44972__46__1) or (G_XHF44775__46__1 and G_XHF44773__46__1 and G_XHF44774__46__1).
- 2 H+ + 5,10-Methylenetetrahydrofolate + NADH => 5-Methyltetrahydrofolate + NAD+ in the cytoplasm. 5,10-methylenetetrahydrofolate reductase (NADH) (EC 1.5.1.20), encoded by G_XHF45205__46__1.
- NADP+ + 5,10-Methylenetetrahydrofolate <=> 5,10-Methenyltetrahydrofolate + NADPH in the cytoplasm. Methylenetetrahydrofolate dehydrogenase (NADP) (EC 1.5.1.5), encoded by G_XHF47678__46__1.
- H2O + 5,10-Methenyltetrahydrofolate => H+ + 5-Formyltetrahydrofolate in the cytoplasm. Tetrahydrofolate aminomethyltransferase (EC 2.1.2.10), encoded by G_XHF44775__46__1.
- H+ + 5-Formyltetrahydrofolate => H2O + 5,10-Methenyltetrahydrofolate in the cytoplasm. Aminomethyltransferase (EC 2.1.2.10), encoded by G_XHF44775__46__1 or G_XHF45199__46__1.
- H2O + 5,10-Methenyltetrahydrofolate <=> 10-Formyltetrahydrofolate + H+ in the cytoplasm. Methenyltetrahydrofolate cyclohydrolase (EC 3.5.4.9, 1.5.1.15), encoded by G_XHF47678__46__1.
- 10-Formyltetrahydrofolate + H2O => H+ + 5,6,7,8-Tetrahydrofolate + Formate in the cytoplasm. Formyltetrahydrofolate deformylase (EC 3.5.1.10), encoded by G_XHF46410__46__1.

Genes: G_XHF46861__46__1, G_XHF47640__46__1, G_XHF47682__46__1, G_XHF47917__46__1, G_XHF44972__46__1, G_XHF44775__46__1, G_XHF44773__46__1, G_XHF44774__46__1, G_XHF44019__46__1, G_XHF45770__46__1, G_XHF46968__46__1, G_XHF47346__46__1, G_XHF44883__46__1, G_XHF45378__46__1, G_XHF45199__46__1, G_XHF45205__46__1, G_XHF46410__46__1, G_XHF47678__46__1